Mpul_smetana (saranicolesousa/S4WC): Transport (part 2 of 2)
Organism: an organism or community that the file does not name
453 reactions and 6 genes.
The model file names no subsystems; reactions are grouped by the subsystem or pathway that their identifiers have in BiGG, VMH, KEGG or MetaCyc, so a group may be only a fragment of its pathway.

228. cholesterol ester transport
   cholesterol ester [lipid particle] <=> cholesterol ester [cytosol]

229. Cholesterol ester export
   cholesterol ester [cytosol] <=> cholesterol ester [extracellular]

230. cholesterol transport
   cholesterol [lipid particle] <=> cholesterol [cytosol]

231. Cholesterol export
   cholesterol [cytosol] <=> cholesterol [extracellular]

232. Cholesterol transport
   cholesterol [cytosol] <=> cholesterol [endoplasmic reticulum]

233. thymd x t
   H+ [peroxisome] + thymidine [peroxisome] <=> H+ [cytosol] + thymidine [cytosol]

234. thymd x t
   thymidine [peroxisome] <=> thymidine [cytosol]

235. thymd m t
   H+ [mitochondrion] + thymidine [mitochondrion] <=> H+ [cytosol] + thymidine [cytosol]

236. thymd m t
   thymidine [mitochondrion] <=> thymidine [cytosol]

237. thymd r t
   H+ [endoplasmic reticulum] + thymidine [endoplasmic reticulum] <=> H+ [cytosol] + thymidine [cytosol]

238. thymd r t
   thymidine [endoplasmic reticulum] <=> thymidine [cytosol]

239. nonanoate export
   nonanoate [cytosol] <=> nonanoate [extracellular]

240. nonanoate transport
   nonanoate [cytosol] <=> nonanoate [peroxisome]

241. (9Z)-hexadecenoate export
   (9Z)-hexadecenoate [cytosol] <=> (9Z)-hexadecenoate [extracellular]

242. (9Z)-octadecenoate export
   (9Z)-oleate [cytosol] <=> (9Z)-oleate [extracellular]

243. behenate export
   behenate [cytosol] <=> behenate [extracellular]

244. arachidate export
   arachidate [cytosol] <=> arachidate [extracellular]

245. decanoate export_1_1_1_1_0_1_1_1_1_0_1_1_1_1_0_1_1_1_1_0_1_1_1_1_0
   decanoate [cytosol] <=> decanoate [extracellular]

246. dodecanoate export_1_1_0_0_1_1_1_0_0_1_1_1_0_0_1_1_1_0_0_1_1_1_0_0_1
   dodecanoate [cytosol] <=> dodecanoate [extracellular]

247. hexadecanoate export
   palmitate [cytosol] <=> palmitate [extracellular]

248. myristoleate export
   (9Z)-myristoleate [cytosol] <=> (9Z)-myristoleate [extracellular]

249. octadecanoate export
   stearate [cytosol] <=> stearate [extracellular]

250. linoleate export_1_1_1_0_0_1_1_1_0_0_1_1_1_0_0_1_1_1_0_0_1_1_1_0_0
   (9Z,12Z)-linoleate [cytosol] <=> (9Z,12Z)-linoleate [extracellular]

251. tetradecanoate export_1_1_0_1_1_1_1_0_1_1_1_1_0_1_1_1_1_0_1_1_1_1_0_1_1
   tetradecanoate [cytosol] <=> tetradecanoate [extracellular]

252. heptadecanoate export
   heptadecanoate [cytosol] <=> heptadecanoate [extracellular]

253. (10E)-heptadecenoate export
   (10E)-heptadecenoate [cytosol] <=> (10E)-heptadecenoate [extracellular]

254. (10Z)-heptadecenoate export
   (10Z)-heptadecenoate [cytosol] <=> (10Z)-heptadecenoate [extracellular]

255. heptanoate export
   heptanoate [cytosol] <=> heptanoate [extracellular]

256. heptanoate transport
   heptanoate [cytosol] <=> heptanoate [peroxisome]

257. cerotate export
   cerotate [cytosol] <=> cerotate [extracellular]

258. lignocerate export
   lignocerate [cytosol] <=> lignocerate [extracellular]

259. Lycopene export
   lycopene [cytosol] <=> lycopene [extracellular]

260. folate export
   folate(2-) [cytosol] <=> folate(2-) [extracellular]

261. tetrahydropteroyl di-L-glutamate export_1_1_0_0_0_1_1_0_0_0_1_1_0_0_0_1_1_0_0_0_1_1_0_0_0
   tetrahydropteroyl di-L-glutamate [cytosol] <=> tetrahydropteroyl di-L-glutamate [extracellular]

262. 2.5-furandimethanol export
   2,5-furandimethanol [cytosol] <=> 2,5-furandimethanol [extracellular]

263. guaiacol export
   guaiacol [cytosol] <=> guaiacol [extracellular]

264. phytosphingosine(1+) export
   phytosphingosine(1+) [cytosol] <=> phytosphingosine(1+) [extracellular]

265. putrescine export
   putrescine [cytosol] <=> putrescine [extracellular]

266. D-aspartate zwitterion export
   D-aspartate zwitterion [extracellular] + H+ [extracellular] <=> D-aspartate zwitterion [cytosol] + H+ [cytosol]

267. D-aspartate(1-) transport
   D-aspartate zwitterion [cytosol] <=> D-aspartate zwitterion [peroxisome]

268. sphingomyelin export
   sphingomyelin 26 [cytosol] <=> sphingomyelin 26 [extracellular]

269. sphingomyelin export
   sphingomyelin 24 [cytosol] <=> sphingomyelin 24 [extracellular]

270. ceramide C (C24) export
   ceramide D (C24) [cytosol] <=> ceramide D (C24) [extracellular]

271. acyl-CoA transport to peroxisome
   icosanoyl-CoA(4-) [cytosol] + ATP(4-) [cytosol] + 2 H2O [cytosol] => arachidate [peroxisome] + ADP(3-) [cytosol] + coenzyme A(4-) [peroxisome] + phosphate [cytosol] + 2 H+ [cytosol]

272. acyl-CoA transport to peroxisome
   behenoyl-CoA(4-) [cytosol] + ATP(4-) [cytosol] + 2 H2O [cytosol] => behenate [peroxisome] + ADP(3-) [cytosol] + coenzyme A(4-) [peroxisome] + phosphate [cytosol] + 2 H+ [cytosol]

273. acyl-CoA transport to peroxisome
   tetracosanoyl-CoA [cytosol] + ATP(4-) [cytosol] + 2 H2O [cytosol] => lignocerate [peroxisome] + ADP(3-) [cytosol] + coenzyme A(4-) [peroxisome] + phosphate [cytosol] + 2 H+ [cytosol]

274. acyl-CoA transport to peroxisome
   (9Z)-tetradecenoyl-CoA [cytosol] + ATP(4-) [cytosol] + 2 H2O [cytosol] => (9Z)-myristoleate [peroxisome] + ADP(3-) [cytosol] + coenzyme A(4-) [peroxisome] + phosphate [cytosol] + 2 H+ [cytosol]

275. acyl-CoA transport to peroxisome
   (10E)-heptadecenoyl-CoA [cytosol] + ATP(4-) [cytosol] + 2 H2O [cytosol] => (10E)-heptadecenoate [peroxisome] + ADP(3-) [cytosol] + coenzyme A(4-) [peroxisome] + phosphate [cytosol] + 2 H+ [cytosol]

276. acyl-CoA transport to peroxisome
   (10Z)-heptadecenoyl-CoA [cytosol] + ATP(4-) [cytosol] + 2 H2O [cytosol] => (10Z)-heptadecenoate [peroxisome] + ADP(3-) [cytosol] + coenzyme A(4-) [peroxisome] + phosphate [cytosol] + 2 H+ [cytosol]

277. acyl-CoA transport to peroxisome
   heptadecanoyl-CoA [cytosol] + ATP(4-) [cytosol] + 2 H2O [cytosol] => heptadecanoate [peroxisome] + ADP(3-) [cytosol] + coenzyme A(4-) [peroxisome] + phosphate [cytosol] + 2 H+ [cytosol]

278. benzene-1.2.4-triol export_1_1_0_1_1_1_1_0_1_1_1_1_0_1_1_1_1_0_1_1_1_1_0_1_1
   benzene-1,2,4-triol [extracellular] <=> benzene-1,2,4-triol [cytosol]

279. salicyl alcohol export
   salicyl alcohol [extracellular] <=> salicyl alcohol [cytosol]

280. (2-hydroxyphenyl)acetate export_1_0_1_0_0_1_0_1_0_0_1_0_1_0_0_1_0_1_0_0_1_0_1_0_0
   (2-hydroxyphenyl)acetate [cytosol] + H+ [cytosol] <=> (2-hydroxyphenyl)acetate [extracellular] + H+ [extracellular]

281. 2-Methylbutanal export
   2-Methylbutanal [cytosol] <=> 2-methylbutanal [extracellular]

282. 2-methylbutan-1-ol export
   2-methylbutan-1-ol [cytosol] <=> 2-methylbutan-1-ol [extracellular]

283. 2-methylpropanal export
   2-methylpropanal [cytosol] <=> 2-methylpropanal [extracellular]

284. 3.4-dihydroxybenzoate export_1_1_1_0_1_1_1_1_0_1_1_1_1_0_1_1_1_1_0_1_1_1_1_0_1
   3,4-dihydroxybenzoate [extracellular] <=> 3,4-dihydroxybenzoate [cytosol]

285. 3.4-dihydroxybenzoate transport_1_1_1_0_1_1_1_1_0_1_1_1_1_0_1_1_1_1_0_1_1_1_1_0_1
   3,4-dihydroxybenzoate [cytosol] <=> 3,4-dihydroxybenzoate [mitochondrion]

286. veratric acid export
   veratric acid [cytosol] <=> veratric acid [extracellular]

287. 3-Carboxy-3-hydroxy-4-methylpentanoate export_1_1_0_0_0_1_1_0_0_0_1_1_0_0_0_1_1_0_0_0_1_1_0_0_0
   3-carboxy-3-hydroxy-4-methylpentanoate [cytosol] <=> 3-carboxy-3-hydroxy-4-methylpentanoate [extracellular]

288. (S)-3-methyl-2-oxopentanoate export_1_1_1_0_0_1_1_1_0_0_1_1_1_0_0_1_1_1_0_0_1_1_1_0_0
   (S)-3-methyl-2-oxopentanoate [extracellular] <=> (S)-3-methyl-2-oxopentanoate [cytosol]

289. (S)-3-methyl-2-oxopentanoate transport_1_1_1_0_0_1_1_1_0_0_1_1_1_0_0_1_1_1_0_0_1_1_1_0_0
   (S)-3-methyl-2-oxopentanoate [cytosol] <=> (S)-3-methyl-2-oxopentanoate [mitochondrion]

290. 3-methylthiopropanal export
   3-methylthiopropanal [cytosol] <=> 3-methylthiopropanal [extracellular]

291. 4-aminobenzoate export_1_1_0_0_0_1_1_0_0_0_1_1_0_0_0_1_1_0_0_0_1_1_0_0_0
   4-aminobenzoate [cytosol] <=> 4-aminobenzoate [extracellular]

292. 4-Hydroxybenzoate export
   4-hydroxybenzoate [extracellular] <=> 4-hydroxybenzoate [cytosol]

293. 4-Hydroxybenzoate transport
   4-hydroxybenzoate [cytosol] <=> 4-hydroxybenzoate [mitochondrion]

294. (4-hydroxyphenyl)acetaldehyde export_1_1_1_0_1_1_1_1_0_1_1_1_1_0_1_1_1_1_0_1_1_1_1_0_1
   (4-hydroxyphenyl)acetaldehyde [cytosol] <=> (4-hydroxyphenyl)acetaldehyde [extracellular]

295. 5aop_e export
   5-amino-4-oxopentanoate [cytosol] <=> 5-amino-4-oxopentanoate [extracellular]

296. D-arabinitol export
   D-arabinitol [extracellular] <=> D-arabinitol [cytosol]

297. 4-aminobutanoate export
   4-aminobutanoate [extracellular] + H+ [extracellular] <=> 4-aminobutanoate [cytosol] + H+ [cytosol]

298. 4-aminobutanoate transport
   4-aminobutanoate [cytosol] <=> 4-aminobutanoate [mitochondrion]

299. Acetate export
   acetate [cytosol] <=> acetate [extracellular]

300. Adenine export
   adenine [extracellular] + H+ [extracellular] <=> adenine [cytosol] + H+ [cytosol]

301. Adenosine export_1_0_1_1_1_1_0_1_1_1_1_0_1_1_1_1_0_1_1_1_1_0_1_1_1
   adenosine [extracellular] + H+ [extracellular] <=> adenosine [cytosol] + H+ [cytosol]

302. agmatinium(2 +) export
   agmatinium(2+) [cytosol] <=> agmatinium(2+) [extracellular]

303. 2-oxoglutarate(2-) export
   2-oxoglutarate [extracellular] + H+ [extracellular] <=> 2-oxoglutarate [cytosol] + H+ [cytosol]

304. urea-1-carboxylate export
   urea-1-carboxylate [extracellular] <=> urea-1-carboxylate [cytosol]

305. allantoin export
   allantoin [cytosol] <=> allantoin [extracellular]

306. allantoate export_1_1_0_0_0_1_1_0_0_0_1_1_0_0_0_1_1_0_0_0_1_1_0_0_0
   allantoate [extracellular] <=> allantoate [cytosol]

307. S-adenosyl-L-methionine zwitterion export
   S-adenosyl-L-methionine zwitterion [extracellular] + H+ [extracellular] <=> S-adenosyl-L-methionine zwitterion [cytosol] + H+ [cytosol]

308. S-adenosyl-L-methionine zwitterion transport
   S-adenosyl-L-methionine zwitterion [cytosol] <=> S-adenosyl-L-methionine zwitterion [mitochondrion]

309. arbutin export
   arbutin [extracellular] <=> arbutin [cytosol]

310. L-argininium(1+) export
   L-argininium [extracellular] + H+ [extracellular] <=> L-argininium [cytosol] + H+ [cytosol]

311. L-asparagine zwitterion export
   L-asparagine zwitterion [extracellular] + H+ [extracellular] <=> L-asparagine zwitterion [cytosol] + H+ [cytosol]

312. L-aspartate(1-) export
   L-aspartate [extracellular] + 2 H+ [extracellular] <=> L-aspartate [cytosol] + 2 H+ [cytosol]

313. L-glutamate(1-) transport
   L-aspartate [mitochondrion] + L-glutamate [cytosol] <=> L-aspartate [cytosol] + L-glutamate [mitochondrion]

314. L-glutamate(1-) transport
   L-glutamate [cytosol] <=> L-glutamate [mitochondrion]

315. beta-alanine zwitterion export_1_1_1_1_0_1_1_1_1_0_1_1_1_1_0_1_1_1_1_0_1_1_1_1_0
   beta-alanine zwitterion [extracellular] + H+ [extracellular] <=> beta-alanine zwitterion [cytosol] + H+ [cytosol]

316. betaine aldehyde export
   betaine aldehyde [extracellular] <=> betaine aldehyde [cytosol]

317. biotin export
   biotinate [extracellular] + H+ [extracellular] <=> biotinate [cytosol] + H+ [cytosol]

318. biotin transport
   biotinate [cytosol] <=> biotinate [mitochondrion]

319. butyrate export_1_1_1_1_0_1_1_1_1_0_1_1_1_1_0_1_1_1_1_0_1_1_1_1_0
   butyrate [cytosol] + H+ [cytosol] <=> butyrate [extracellular] + H+ [extracellular]

320. catechol export
   Catechol [extracellular] <=> Catechol [cytosol]

321. chitin export
   Chitin monomer [extracellular] <=> Chitin monomer [cytosol]

322. choline export_1_1_1_0_1_1_1_1_0_1_1_1_1_0_1_1_1_1_0_1_1_1_1_0_1
   choline [extracellular] <=> choline [cytosol]

323. carbon dioxide transport
   CO2 [cytosol] <=> CO2 [mitochondrion]

324. cytosine export
   cytosine [extracellular] + H+ [extracellular] <=> cytosine [cytosol] + H+ [cytosol]

325. L-cysteine zwitterion export
   L-cysteine zwitterion [extracellular] + H+ [extracellular] <=> L-cysteine zwitterion [cytosol] + H+ [cytosol]

326. Cytidine export_1_1_1_0_0_1_1_1_0_0_1_1_1_0_0_1_1_1_0_0_1_1_1_0_0
   cytidine [extracellular] + H+ [extracellular] <=> cytidine [cytosol] + H+ [cytosol]

327. 2'-deoxyadenosine export
   2'-deoxyadenosine [extracellular] + H+ [extracellular] <=> 2'-deoxyadenosine [cytosol] + H+ [cytosol]

328. D-alanine zwitterion export
   D-alanine zwitterion [extracellular] + H+ [extracellular] <=> D-alanine zwitterion [cytosol] + H+ [cytosol]

329. D-alanine zwitterion transport
   D-alanine zwitterion [cytosol] <=> D-alanine zwitterion [peroxisome]

330. 2'-deoxyguanosine export
   2'-deoxyguanosine [extracellular] + H+ [extracellular] <=> 2'-deoxyguanosine [cytosol] + H+ [cytosol]

331. Dihydroxyacetone export
   dihydroxyacetone [cytosol] <=> dihydroxyacetone [extracellular]

332. N-dimethylethanolamine export
   N,N-dimethylethanolamine [extracellular] <=> N,N-dimethylethanolamine [cytosol]

333. dTMP(2-) export
   dTMP(2-) [cytosol] <=> dTMP(2-) [extracellular]

334. dTTP(4-) export
   dTTP(4-) [extracellular] <=> dTTP(4-) [cytosol]

335. 2'-deoxyuridine export
   2'-deoxyuridine [extracellular] + H+ [extracellular] <=> 2'-deoxyuridine [cytosol] + H+ [cytosol]

336. D-galactopyranose export
   D-galactopyranose [extracellular] <=> D-galactopyranose [cytosol]

337. D-glucosamine(1+) export
   D-glucosamine(1+) [extracellular] <=> D-glucosamine(1+) [cytosol]

338. Glycolaldehyde export
   glycolaldehyde [extracellular] <=> glycolaldehyde [cytosol]

339. D-gluconate export
   D-gluconate [cytosol] + H+ [cytosol] <=> D-gluconate [extracellular] + H+ [extracellular]

340. L-glutamine zwitterion export
   L-glutamine zwitterion [extracellular] + H+ [extracellular] <=> L-glutamine zwitterion [cytosol] + H+ [cytosol]

341. L-glutamate(1-) export_1_1_0_1_0_1_1_0_1_0_1_1_0_1_0_1_1_0_1_0_1_1_0_1_0
   L-glutamate [extracellular] + 2 H+ [extracellular] <=> L-glutamate [cytosol] + 2 H+ [cytosol]

342. Glyoxylate export_1_1_0_0_1_1_1_0_0_1_1_1_0_0_1_1_1_0_0_1_1_1_0_0_1
   glyoxylate [cytosol] + H+ [cytosol] <=> glyoxylate [extracellular] + H+ [extracellular]

343. glycogen export
   Glycogen C6H10O5 [extracellular] <=> Glycogen C6H10O5 [cytosol]

344. Glycerol export_1_1_1_0_1_1_1_1_1_1_1_1_1_0
   glycerol [cytosol] <=> glycerol [extracellular]

345. glycine zwitterion export
   glycine zwitterion [extracellular] + H+ [extracellular] <=> glycine zwitterion [cytosol] + H+ [cytosol]

346. glycine zwitterion transport
   glycine zwitterion [cytosol] <=> glycine zwitterion [mitochondrion]

347. Guanosine export
   guanosine [extracellular] + H+ [extracellular] <=> guanosine [cytosol] + H+ [cytosol]

348. Oxidized glutathione export
   oxidized glutathione [extracellular] <=> oxidized glutathione [cytosol]

349. Guanine export_1_1_1_1_0_1_1_1_1_0_1_1_1_1_0_1_1_1_1_0_1_1_1_1_0
   guanine [extracellular] + H+ [extracellular] <=> guanine [cytosol] + H+ [cytosol]

350. water transport
   H2O [peroxisome] <=> H2O [cytosol]

351. L-histidine zwitterion export
   H+ [extracellular] + L-histidine zwitterion [extracellular] <=> H+ [cytosol] + L-histidine zwitterion [cytosol]

352. 5-hydroxymethylfurfural export
   5-hydroxymethylfurfural [extracellular] <=> 5-hydroxymethylfurfural [cytosol]

353. D-Ribulose export
   D-ribulose [extracellular] <=> D-ribulose [cytosol]

354. (4-Hydroxyphenyl)acetate export
   (4-hydroxyphenyl)acetate [cytosol] + H+ [cytosol] <=> (4-hydroxyphenyl)acetate [extracellular] + H+ [extracellular]

355. Hydroquinone export
   H+ [extracellular] + hydroquinone [extracellular] <=> H+ [cytosol] + hydroquinone [cytosol]

356. Hypoxanthine export_1_0_0_1_0_1_0_0_1_0_1_0_0_1_0_1_0_0_1_0_1_0_0_1_0
   H+ [extracellular] + hypoxanthine [extracellular] <=> H+ [cytosol] + hypoxanthine [cytosol]

357. Indole-3-acetamide export
   indole-3-acetamide [extracellular] <=> Indole-3-acetamide [cytosol]

358. isobutanol export
   isobutanol [cytosol] <=> isobutanol [extracellular]

359. indol-3-ylacetaldehyde export
   indol-3-ylacetaldehyde [cytosol] <=> indol-3-ylacetaldehyde [extracellular]

360. L-iditol export
   L-iditol [extracellular] <=> L-iditol [cytosol]

361. Indole-3-acetate export
   H+ [cytosol] + indole-3-acetate [cytosol] <=> H+ [extracellular] + indole-3-acetate [extracellular]

362. myo-Inositol export
   myo-inositol [extracellular] <=> myo-Inositol [cytosol]

363. L-leucine zwitterion export
   L-leucine zwitterion [extracellular] + H+ [extracellular] <=> H+ [cytosol] + L-leucine zwitterion [cytosol]

364. L-leucine zwitterion transport
   L-leucine zwitterion [cytosol] <=> L-leucine zwitterion [mitochondrion]

365. (S)-lactate export
   H+ [extracellular] + (S)-lactate [extracellular] <=> H+ [cytosol] + (S)-lactate [cytosol]

366. L-lysinium(1+) export
   H+ [extracellular] + L-lysinium [extracellular] <=> H+ [cytosol] + L-lysinium [cytosol]

367. Maltose export_1_0_1_1_1_1_0_1_1_1_1_0_1_1_1_1_0_1_1_1_1_0_1_1_1
   H+ [extracellular] + maltose [extracellular] <=> H+ [cytosol] + maltose [cytosol]

368. Maltotriose export
   maltotriose [extracellular] <=> maltotriose [cytosol]

369. N-methylethanolamine export
   N-methylethanolamine [extracellular] <=> N-methylethanolamine [cytosol]

370. methionol export
   methionol [cytosol] <=> methionol [extracellular]

371. L-methionine zwitterion export
   H+ [extracellular] + L-methionine zwitterion [extracellular] <=> H+ [cytosol] + L-methionine zwitterion [cytosol]

372. L-methionine zwitterion transport
   L-methionine zwitterion [cytosol] <=> L-methionine zwitterion [mitochondrion]

373. (S)-methylmalonate semialdehyde(1-) export
   (S)-methylmalonate semialdehyde [extracellular] <=> (S)-methylmalonate semialdehyde [cytosol]

374. (S)-Methylmalonate semialdehyde transport
   (S)-methylmalonate semialdehyde [cytosol] <=> (S)-methylmalonate semialdehyde [mitochondrion]

375. nitrite export_1_1_0_0_0_1_1_0_0_0_1_1_0_0_0_1_1_0_0_0_1_1_0_0_0
   nitrite [extracellular] <=> nitrite [cytosol]

376. Ammonium transport
   ammonium [cytosol] <=> ammonium [mitochondrion]

377. Ammonium transport
   ammonium [cytosol] <=> ammonium [peroxisome]

378. nitrate export_1_1_0_0_0_1_1_0_0_0_1_1_0_0_0_1_1_0_0_0_1_1_0_0_0
   nitrate [extracellular] <=> nitrate [cytosol]

379. oxaloacetate(2-) export
   H+ [cytosol] + oxaloacetate(2-) [cytosol] <=> H+ [extracellular] + oxaloacetate(2-) [extracellular]

380. 5-oxo-L-prolinate export
   5-oxo-L-prolinate [cytosol] <=> 5-oxo-L-prolinate [extracellular]

381. Phenylacetaldehyde export_1_1_0_0_0_1_1_0_0_0_1_1_0_0_0_1_1_0_0_0_1_1_0_0_0
   phenylacetaldehyde [cytosol] <=> phenylacetaldehyde [extracellular]

382. 2-phenylacetamide export
   2-phenylacetamide [extracellular] <=> 2-phenylacetamide [cytosol]

383. adenosine 3'.5'-bismonophosphate(4-) export_1_1_1_0_0_1_1_1_0_0_1_1_1_0_0_1_1_1_0_0_1_1_1_0_0
   adenosine 3',5'-bismonophosphate(4-) [extracellular] <=> adenosine 3',5'-bismonophosphate(4-) [cytosol]

384. adenosine 3'.5'-bismonophosphate(4-) transport
   adenosine 3',5'-bismonophosphate(4-) [cytosol] <=> adenosine 3',5'-bismonophosphate(4-) [mitochondrion]

385. cellobiose transport
   cellobiose [extracellular] <=> cellobiose [cytosol]

386. (S)-3-Hydroxyisobutyrate transport
   (S)-3-hydroxyisobutyrate [mitochondrion] <=> (S)-3-hydroxyisobutyrate [cytosol]

387. (S)-3-Hydroxyisobutyrate transport
   (S)-3-hydroxyisobutyrate [cytosol] <=> (S)-3-hydroxyisobutyrate [extracellular]

388. aminoacetaldehyde transport
   ammonioacetaldehyde [cytosol] <=> ammonioacetaldehyde [extracellular]

389. O-propanoylcarnitine transport
   O-propanoylcarnitine [peroxisome] => O-propanoylcarnitine [cytosol]

390. 2-phenylethanaminium export
   2-phenylethanaminium [extracellular] <=> 2-phenylethanaminium [cytosol]

391. phosphonatoenolpyruvate export
   H+ [extracellular] + phosphonatoenolpyruvate [extracellular] <=> H+ [cytosol] + phosphonatoenolpyruvate [cytosol]

392. L-phenylalanine zwitterion export
   H+ [extracellular] + L-phenylalanine zwitterion [extracellular] <=> H+ [cytosol] + L-phenylalanine zwitterion [cytosol]

393. keto-phenylpyruvate export
   H+ [extracellular] + keto-phenylpyruvate [extracellular] <=> H+ [cytosol] + keto-phenylpyruvate [cytosol]

394. pyridoxaminium(1+) export
   H+ [extracellular] + pyridoxaminium(1+) [extracellular] <=> H+ [cytosol] + pyridoxaminium(1+) [cytosol]

395. Pyridoxine export
   H+ [extracellular] + pyridoxine [extracellular] <=> H+ [cytosol] + pyridoxine [cytosol]

396. Pyridoxal export
   H+ [extracellular] + pyridoxal [extracellular] <=> H+ [cytosol] + pyridoxal [cytosol]

397. Pyruvate export
   H+ [cytosol] + pyruvate [cytosol] <=> H+ [extracellular] + pyruvate [extracellular]

398. riboflavin(1-) export
   H+ [extracellular] + riboflavin(1-) [extracellular] <=> H+ [cytosol] + riboflavin(1-) [cytosol]

399. D-Ribose export_1_1_0_1_0_1_1_0_1_0_1_1_0_1_0_1_1_0_1_0_1_1_0_1_0
   D-ribose [extracellular] <=> D-ribose [cytosol]

400. N-Ribosylnicotinamide export_1_0_0_0_0_1_0_0_0_0_1_0_0_0_0_1_0_0_0_0_1_0_0_0_0
   N-ribosylnicotinamide [extracellular] <=> N-ribosylnicotinamide [cytosol]

401. rnam r t
   H+ [cytosol] + N-ribosylnicotinamide [cytosol] <=> H+ [endoplasmic reticulum] + N-ribosylnicotinamide [endoplasmic reticulum]

402. rnam r t
   N-ribosylnicotinamide [endoplasmic reticulum] <=> N-ribosylnicotinamide [cytosol]

403. Salicin export
   salicin [extracellular] <=> salicin [cytosol]

404. L-serine zwitterion export
   L-serine zwitterion [extracellular] + H+ [extracellular] <=> H+ [cytosol] + L-serine zwitterion [cytosol]

405. L-serine zwitterion transport
   L-serine zwitterion [cytosol] <=> L-serine zwitterion [mitochondrion]

406. Sulfite export_1_1_0_0_0_1_1_1_1_1_1_1_0_0_0_1_1_0_0_0_1_1_0_0_0
   sulfite [cytosol] <=> sulfite [extracellular]

407. Geranylgeranyl diphosphate export
   geranylgeranyl diphosphate(3-) [cytosol] <=> geranylgeranyl diphosphate(3-) [extracellular]

408. spermine export
   H+ [cytosol] + spermine(4+) [extracellular] <=> H+ [extracellular] + spermine(4+) [cytosol]

409. Sucrose export_1_0_1_1_1_1_0_1_1_1_1_0_1_1_1_1_0_1_1_1_1_0_1_1_1
   sucrose [extracellular] => sucrose [cytosol]

410. succinicate semialdehyde(1-) export
   succinicate semialdehyde(1-) [extracellular] <=> succinicate semialdehyde(1-) [cytosol]

411. succinicate semialdehyde(1-) transport
   succinicate semialdehyde(1-) [cytosol] <=> succinicate semialdehyde(1-) [mitochondrion]

412. taurine zwitterion export_1_0_0_0_0_1_0_0_0_0_1_0_0_0_0_1_0_0_0_0_1_0_0_0_0
   taurine zwitterion [cytosol] <=> taurine zwitterion [extracellular]

413. thiamine(1+) export
   thiamine(1+) [extracellular] <=> thiamine(1+) [cytosol]

414. L-threonine zwitterion export
   L-threonine zwitterion [extracellular] + H+ [extracellular] <=> H+ [cytosol] + L-threonine zwitterion [cytosol]

415. L-tryptophan zwitterion export
   H+ [extracellular] + L-tryptophan zwitterion [extracellular] <=> H+ [cytosol] + L-tryptophan zwitterion [cytosol]

416. tyraminium(1+) export
   tyraminium(1+) [cytosol] <=> tyraminium(1+) [extracellular]

417. L-tyrosine zwitterion export
   H+ [extracellular] + L-tyrosine zwitterion [extracellular] <=> H+ [cytosol] + L-tyrosine zwitterion [cytosol]

418. Uracil export_1_1_0_0_0_1_1_0_0_0_1_1_0_0_0_1_1_0_0_0_1_1_0_0_0
   H+ [extracellular] + Uracil [extracellular] <=> H+ [cytosol] + uracil [cytosol]

419. Uridine export_1_1_0_0_1_1_1_0_0_1_1_1_0_0_1_1_1_0_0_1_1_1_0_0_1
   H+ [extracellular] + uridine [extracellular] <=> H+ [cytosol] + uridine [cytosol]

420. L-valine zwitterion export
   L-valine zwitterion [extracellular] <=> L-valine zwitterion [cytosol]

421. L-valine zwitterion transport
   L-valine zwitterion [cytosol] <=> L-valine zwitterion [mitochondrion]

422. vanillate export_1_1_0_0_1_1_1_0_0_1_1_1_0_0_1_1_1_0_0_1_1_1_0_0_1
   vanillate [extracellular] <=> vanillate [cytosol]

423. vanillate transport_1_1_0_0_1_1_1_0_0_1_1_1_0_0_1_1_1_0_0_1_1_1_0_0_1
   vanillate [cytosol] <=> vanillate [mitochondrion]

424. veratryl alcohol export
   veratryl alcohol [cytosol] <=> veratryl alcohol [extracellular]

425. 9H-xanthine export
   H+ [extracellular] + 9H-xanthine [extracellular] <=> H+ [cytosol] + 9H-xanthine [cytosol]

426. D-Xylose export
   D-xylose [extracellular] <=> D-xylose [cytosol]

427. Xylitol export
   xylitol [extracellular] <=> xylitol [cytosol]

428. D-Xylulose export
   D-xylulose [extracellular] <=> D-xylulose [cytosol]

429. (R)-mevalonate export_1_0_0_0_0_1_0_0_0_0_1_0_0_0_0_1_0_0_0_0_1_0_0_0_0
   (R)-mevalonate [cytosol] => (R)-mevalonate [extracellular]

430. GMP(2-) export_1_1_0_0_1_1_1_0_0_1_1_1_0_0_1_1_1_0_0_1_1_1_0_0_1
   GMP(2-) [cytosol] => GMP(2-) [extracellular]

431. alpha-D-mannose 6-phosphate(2-) export_1_0_0_0_0_1_0_0_0_0_1_0_0_0_0_1_0_0_0_0_1_0_0_0_0
   alpha-D-mannose 6-phosphate(2-) [cytosol] => alpha-D-mannose 6-phosphate(2-) [extracellular]

432. 14-demethyllanosterol transport_1_1_1_0_1_1_1_1_0_1_1_1_1_0_1_1_1_1_1_1_1_1_1_0_1
   14-demethyllanosterol [endoplasmic reticulum] <=> 14-demethyllanosterol [cytosol]

433. ad m t
   acetamide [mitochondrion] <=> acetamide [cytosol]

434. acetamide export
   acetamide [cytosol] <=> acetamide [extracellular]

435. furfural export_0_1_0_0_0_0_1_0_0_0_0_1_0_0_0_0_1_0_0_0_0_1_0_0_0
   furfural [cytosol] <=> furfural [extracellular]

436. sn-Glycero-3-phosphocholine export_0_1_0_1_0_0_1_0_1_0_0_1_0_1_0_0_1_0_1_0_0_1_0_1_0
   sn-glycero-3-phosphocholine [extracellular] <=> sn-glycero-3-phosphocholine [cytosol]

437. (R)-pantothenate export_0_1_1_1_1_0_1_1_1_1_0_1_1_1_1_0_1_1_1_1_0_1_1_1_1
   (R)-pantothenate [extracellular] + H+ [extracellular] <=> H+ [cytosol] + (R)-pantothenate [cytosol]

438. furfuryl alcohol export_0_1_0_0_0_0_1_0_0_0_0_1_0_0_0_0_1_0_0_0_0_1_0_0_0
   furfuryl alcohol [cytosol] <=> furfuryl alcohol [extracellular]

439. alpha-D-glucosamine 6-phosphate export_0_1_0_0_0_0_1_0_0_0_0_1_0_0_0_0_1_0_0_0_0_1_0_0_0
   alpha-D-glucosamine 6-phosphate [cytosol] => alpha-D-glucosamine 6-phosphate [extracellular]

440. alpha-D-glucose 1-phosphate(2-) export_0_1_0_1_0_0_1_0_1_0_0_1_0_1_0_0_1_0_1_0_0_1_0_1_0
   alpha-D-glucose 1-phosphate(2-) [cytosol] => alpha-D-glucose 1-phosphate(2-) [extracellular]

441. Sucrose export_0_1_0_0_0_0_1_0_0_0_0_1_0_0_0_0_1_0_0_0_0_1_0_0_0
   H+ [extracellular] + sucrose [extracellular] => H+ [cytosol] + sucrose [cytosol]

442. alpha-D-glucose 6-phosphate(2-) export_0_1_0_0_0_0_1_0_0_0_0_1_0_0_0_0_1_0_0_0_0_1_0_0_0
   alpha-D-glucose 6-phosphate(2-) [cytosol] => alpha-D-glucose 6-phosphate(2-) [extracellular]

443. L-proline zwitterion export_0_1_1_1_1_0_1_1_1_1_0_1_1_1_1_0_1_1_1_1_0_1_1_1_1
   L-proline zwitterion [extracellular] + H+ [extracellular] <=> H+ [cytosol] + L-proline zwitterion [cytosol]

444. 4'-hydroxyacetophenone export_0_0_1_0_0_0_0_1_0_0_0_0_1_0_0_0_0_1_0_0_0_0_1_0_0
   4'-hydroxyacetophenone [extracellular] <=> 4'-hydroxyacetophenone [cytosol]

445. transport 0 0 1 0 0 0 0 1 0 0 0 0 1 0 0 0 0 1 0 0 0 0 1 0 0
   H+ [cytosol] + spermidine(3+) [cytosol] => H+ [Golgi] + spermidine(3+) [Golgi]

446. transport 0 0 1 0 0 0 0 1 0 0 0 0 1 0 0 0 0 1 0 0 0 0 1 0 0
   H+ [Golgi] + spermidine(3+) [Golgi] => H+ [extracellular] + spermidine(3+) [extracellular]

447. 4-(1-hydroxyethyl)phenol export_0_0_1_0_0_0_0_1_0_0_0_0_1_0_0_0_0_1_0_0_0_0_1_0_0
   4-(1-hydroxyethyl)phenol [extracellular] <=> 4-(1-hydroxyethyl)phenol [cytosol]

448. 2'-deoxyinosine export_0_0_0_1_0_0_0_0_1_0_0_0_0_1_0_0_0_0_1_0_0_0_0_1_0
   2'-deoxyinosine [extracellular] + H+ [extracellular] <=> 2'-deoxyinosine [cytosol] + H+ [cytosol]

449. L-homoserine zwitterion export_0_0_0_1_1_0_0_0_1_1_0_0_0_1_1_0_0_0_1_1_0_0_0_1_1
   H+ [cytosol] + L-homoserine zwitterion [cytosol] <=> H+ [extracellular] + L-homoserine zwitterion [extracellular]

450. acyl-CoA transport to peroxisome_0_0_0_0_1_1_1_1_1_1_1_1_1_1_1_0_0_0_0
   (9Z,12Z,15Z)-alpha-linolenoyl-CoA [cytosol] + ATP(4-) [cytosol] + 2 H2O [cytosol] => (9Z,12Z,15Z)-alpha-linolenate [mitochondrion] + ADP(3-) [cytosol] + coenzyme A(4-) [mitochondrion] + phosphate [cytosol] + H+ [cytosol]

451. O-phosphonato-L-serine export_0_0_0_0_0_0_0_0_0_0_0_0_0_0_0_1_1_1_1_1_0_0_0_0_0
   O-phosphonato-L-serine [cytosol] => O-phosphonato-L-serine [extracellular]

452. D-Mannitol export
   H+ [extracellular] + D-mannitol [extracellular] <=> H+ [cytosol] + D-mannitol [cytosol]

453. D-Mannitol export
   D-mannitol [cytosol] <=> D-mannitol [extracellular]